One subsystem of Carnobacterium_maltaromaticum_S42_bc37_testmultiplegenomes (TheMEMOLab/SalmonMicrobialGenomeAtlas_SMGA), a genome-scale metabolic model of Carnobacterium maltaromaticum: 72 reactions and 11 genes.

reaction | equation | compartment | EC | gene rule | PMID
10-methyl-3-hydroxy-dodecanoyl-ACP hydro-lyase | 10-methyl-3-hydroxy-dodecanoyl-ACP -> 10-methyl-trans-dodec-2-enoyl-ACP + H2O | cytosol | - | Carnobacterium_maltaromaticum_S42_bc37__testmultiplegenomes.RAST.CDS.2352 | -
10-methyl-trans-dodec-2-enoyl-ACPNAD+ oxidoreductase (A-specific) | 10-methyl-trans-dodec-2-enoyl-ACP + H+ + NADH -> 10-methyl-dodecanoyl-ACP + NAD+ | cytosol | - | Carnobacterium_maltaromaticum_S42_bc37__testmultiplegenomes.RAST.CDS.2771 | -
11-methyl-3-hydroxy-dodecanoyl-ACP hydro-lyase | 11-methyl-3-hydroxy-dodecanoyl-ACP -> 11-methyl-trans-dodec-2-enoyl-ACP + H2O | cytosol | - | Carnobacterium_maltaromaticum_S42_bc37__testmultiplegenomes.RAST.CDS.2352 | -
11-methyl-trans-dodec-2-enoyl-ACPNAD+ oxidoreductase (A-specific) | 11-methyl-trans-dodec-2-enoyl-ACP + H+ + NADH -> 11-methyl-dodecanoyl-ACP + NAD+ | cytosol | - | Carnobacterium_maltaromaticum_S42_bc37__testmultiplegenomes.RAST.CDS.2771 | -
3-hydroxyacyl-[acyl-carrier-protein] dehydratase (n-C12:1) | (R)-3-hydroxy-cis-dodec-5-enoyl-[acyl-carrier protein] -> H2O + trans-3-cis-5-dodecenoyl-[acyl-carrier protein] | cytosol | 4.2.1.61 | Carnobacterium_maltaromaticum_S42_bc37__testmultiplegenomes.RAST.CDS.2352 | -
3-hydroxyacyl-[acyl-carrier-protein] dehydratase (n-C14:1) | (R)-3-hydroxy-cis-myristol-7-eoyl-[acyl-carrier protein] -> H2O + trans-3-cis-7-myristoleoyl-[acyl-carrier protein] | cytosol | 4.2.1.61 | Carnobacterium_maltaromaticum_S42_bc37__testmultiplegenomes.RAST.CDS.2352 | -
14-methyl-3-hydroxy-hexa-decanoyl-ACP hydro-lyase | 14-methyl-3-hydroxy-hexa-decanoyl-ACP -> 14-methyl-trans-hexa-dec-2-enoyl-ACP + H2O | cytosol | - | Carnobacterium_maltaromaticum_S42_bc37__testmultiplegenomes.RAST.CDS.2352 | -
14-methyl-trans-hexa-dec-2-enoyl-ACPNAD+ oxidoreductase (A-specific) | 14-methyl-trans-hexa-dec-2-enoyl-ACP + H+ + NADH -> 14-methyl-hexa-decanoyl-ACP + NAD+ | cytosol | - | Carnobacterium_maltaromaticum_S42_bc37__testmultiplegenomes.RAST.CDS.2771 | -
15-methyl-3-hydroxy-hexa-decanoyl-ACP hydro-lyase | 15-methyl-3-hydroxy-hexa-decanoyl-ACP -> 15-methyl-trans-hexa-dec-2-enoyl-ACP + H2O | cytosol | - | Carnobacterium_maltaromaticum_S42_bc37__testmultiplegenomes.RAST.CDS.2352 | -
15-methyl-trans-hexa-dec-2-enoyl-ACPNAD+ oxidoreductase (A-specific) | 15-methyl-trans-hexa-dec-2-enoyl-ACP + H+ + NADH -> 15-methyl-hexa-decanoyl-ACP + NAD+ | cytosol | - | Carnobacterium_maltaromaticum_S42_bc37__testmultiplegenomes.RAST.CDS.2771 | -
4-methyl-3-hydroxy-hexanoyl-ACP hydro-lyase | 4-methyl-3-hydroxy-hexanoyl-ACP -> 4-methyl-trans-hex-2-enoyl-ACP + H2O | cytosol | - | Carnobacterium_maltaromaticum_S42_bc37__testmultiplegenomes.RAST.CDS.2352 | -
4-methyl-trans-hex-2-enoyl-ACPNAD+ oxidoreductase (A-specific) | 4-methyl-trans-hex-2-enoyl-ACP + H+ + NADH -> 4-methyl-hexanoyl-ACP + NAD+ | cytosol | - | Carnobacterium_maltaromaticum_S42_bc37__testmultiplegenomes.RAST.CDS.2771 | -
5-methyl-3-hydroxy-hexanoyl-ACP hydro-lyase | 5-methyl-3-hydroxy-hexanoyl-ACP -> 5-methyl-trans-hex-2-enoyl-ACP + H2O | cytosol | - | Carnobacterium_maltaromaticum_S42_bc37__testmultiplegenomes.RAST.CDS.2352 | -
5-methyl-trans-hex-2-enoyl-ACPNAD+ oxidoreductase (A-specific) | 5-methyl-trans-hex-2-enoyl-ACP + H+ + NADH -> 5-methyl-hexanoyl-ACP + NAD+ | cytosol | - | Carnobacterium_maltaromaticum_S42_bc37__testmultiplegenomes.RAST.CDS.2771 | -
7-methyl-3-hydroxy-octanoyl-ACP hydro-lyase | 7-methyl-3-hydroxy-octanoyl-ACP -> 7-methyl-trans-oct-2-enoyl-ACP + H2O | cytosol | - | Carnobacterium_maltaromaticum_S42_bc37__testmultiplegenomes.RAST.CDS.2352 | -
7-methyl-trans-oct-2-enoyl-ACPNAD+ oxidoreductase (A-specific) | 7-methyl-trans-oct-2-enoyl-ACP + H+ + NADH -> 7-methyl-octanoyl-ACP + NAD+ | cytosol | - | Carnobacterium_maltaromaticum_S42_bc37__testmultiplegenomes.RAST.CDS.2771 | -
enoyl-[acyl-carrier-protein] reductase (NADH) (n-C10:0) | H+ + NADH + trans-Dec-2-enoyl-[acyl-carrier protein] -> Decanoyl-ACP (n-C10:0ACP) + NAD+ | cytosol | 2.3.1.- | Carnobacterium_maltaromaticum_S42_bc37__testmultiplegenomes.RAST.CDS.2771 or (Carnobacterium_maltaromaticum_S42_bc37__testmultiplegenomes.RAST.CDS.2359 or Carnobacterium_maltaromaticum_S42_bc37__testmultiplegenomes.RAST.CDS.1036 or Carnobacterium_maltaromaticum_S42_bc37__testmultiplegenomes.RAST.CDS.1035) | -
3-oxoacyl-[acyl-carrier-protein] synthase (n-C12:0) | Decanoyl-ACP (n-C10:0ACP) + H+ + Malonyl-[acyl-carrier protein] -> 3-Oxododecanoyl-[acyl-carrier protein] + acyl carrier protein + CO2 | cytosol | 2.3.1.86 | Carnobacterium_maltaromaticum_S42_bc37__testmultiplegenomes.RAST.CDS.2354 | -
3-oxoacyl-[acyl-carrier-protein] reductase (n-C12:0) | 3-Oxododecanoyl-[acyl-carrier protein] + H+ + NADPH <-> (R)-3-Hydroxydodecanoyl-[acyl-carrier protein] + NADP+ | cytosol | 1.1.1.100, 2.3.1.-, 2.3.1.85 | Carnobacterium_maltaromaticum_S42_bc37__testmultiplegenomes.RAST.CDS.2356 or Carnobacterium_maltaromaticum_S42_bc37__testmultiplegenomes.RAST.CDS.2355 | -
3-hydroxyacyl-[acyl-carrier-protein] dehydratase (n-C12:0) | (R)-3-Hydroxydodecanoyl-[acyl-carrier protein] -> H2O + trans-Dodec-2-enoyl-[acyl-carrier protein] | cytosol | 2.3.1.-, 2.3.1.85, 2.3.1.86 | Carnobacterium_maltaromaticum_S42_bc37__testmultiplegenomes.RAST.CDS.2352 | -
enoyl-[acyl-carrier-protein] reductase (NADH) (n-C12:0) | H+ + NADH + trans-Dodec-2-enoyl-[acyl-carrier protein] -> Dodecanoyl-ACP (n-C12:0ACP) + NAD+ | cytosol | 2.3.1.- | Carnobacterium_maltaromaticum_S42_bc37__testmultiplegenomes.RAST.CDS.2771 or (Carnobacterium_maltaromaticum_S42_bc37__testmultiplegenomes.RAST.CDS.1036 or Carnobacterium_maltaromaticum_S42_bc37__testmultiplegenomes.RAST.CDS.1035 or Carnobacterium_maltaromaticum_S42_bc37__testmultiplegenomes.RAST.CDS.2359) | -
3-oxoacyl-[acyl-carrier-protein] synthase (n-C14:0) | Dodecanoyl-ACP (n-C12:0ACP) + H+ + Malonyl-[acyl-carrier protein] -> 3-Oxotetradecanoyl-[acyl-carrier protein] + acyl carrier protein + CO2 | cytosol | 2.3.1.86 | Carnobacterium_maltaromaticum_S42_bc37__testmultiplegenomes.RAST.CDS.2354 | -
3-oxoacyl-[acyl-carrier-protein] reductase (n-C14:0) | 3-Oxotetradecanoyl-[acyl-carrier protein] + H+ + NADPH <-> (R)-3-Hydroxytetradecanoyl-[acyl-carrier protein] + NADP+ | cytosol | 1.1.1.100, 2.3.1.-, 2.3.1.85 | Carnobacterium_maltaromaticum_S42_bc37__testmultiplegenomes.RAST.CDS.2356 or Carnobacterium_maltaromaticum_S42_bc37__testmultiplegenomes.RAST.CDS.2355 | -
acyl-[acyl-carrier-protein] synthetase  (n-C14:1) | acyl carrier protein + ATP + tetradecenoate (n-C14:1) -> AMP + Diphosphate + cis-tetradec-7-enoyl-[acyl-carrier protein] (n-C14:1) | cytosol | 6.2.1.20 | Carnobacterium_maltaromaticum_S42_bc37__testmultiplegenomes.RAST.CDS.1745 or Carnobacterium_maltaromaticum_S42_bc37__testmultiplegenomes.RAST.CDS.2360 | -
acyl-[acyl-carrier-protein] synthetase  (n-C16:1) | acyl carrier protein + ATP + Hexadecenoate (n-C16:1) -> AMP + cis-hexadec-9-enoyl-[acyl-carrier protein] (n-C16:1) + Diphosphate | cytosol | - | Carnobacterium_maltaromaticum_S42_bc37__testmultiplegenomes.RAST.CDS.1745 or Carnobacterium_maltaromaticum_S42_bc37__testmultiplegenomes.RAST.CDS.2360 | -
acyl-[acyl-carrier-protein] synthetase  (n-C12:0) | acyl carrier protein + ATP + laurate -> AMP + Dodecanoyl-ACP (n-C12:0ACP) + Diphosphate | cytosol | 6.2.1. | Carnobacterium_maltaromaticum_S42_bc37__testmultiplegenomes.RAST.CDS.2360 or Carnobacterium_maltaromaticum_S42_bc37__testmultiplegenomes.RAST.CDS.1745 | -
acyl-[acyl-carrier-protein] synthetase  (n-C10:0) | acyl carrier protein + ATP + Decanoate (n-C10:0) -> AMP + Decanoyl-ACP (n-C10:0ACP) + Diphosphate | cytosol | 6.2.1.20 | Carnobacterium_maltaromaticum_S42_bc37__testmultiplegenomes.RAST.CDS.2360 or Carnobacterium_maltaromaticum_S42_bc37__testmultiplegenomes.RAST.CDS.1745 | -
10-methyl-trans-undec-2-enoyl-ACPNAD+ oxidoreductase (A-specific) | 10-methyl-trans-undec-2-enoyl-ACP + H+ + NADH -> 10-methyl-undecanoyl-ACP + NAD+ | cytosol | - | Carnobacterium_maltaromaticum_S42_bc37__testmultiplegenomes.RAST.CDS.2771 | -
12-methyl-trans-tridec-2-enoyl-ACPNAD+ oxidoreductase (A-specific) | 12-methyl-trans-tridec-2-enoyl-ACP + H+ + NADH -> 12-methyl-tridecanoyl-ACP + NAD+ | cytosol | - | Carnobacterium_maltaromaticum_S42_bc37__testmultiplegenomes.RAST.CDS.2771 | -
12-methyl-trans-tetra-dec-2-enoyl-ACPNAD+ oxidoreductase (A-specific) | 12-methyl-trans-tetra-dec-2-enoyl-ACP + H+ + NADH -> 12-methyl-tetra-decanoyl-ACP + NAD+ | cytosol | - | Carnobacterium_maltaromaticum_S42_bc37__testmultiplegenomes.RAST.CDS.2771 | -
13-methyl-trans-tetra-dec-2-enoyl-ACPNAD+ oxidoreductase (A-specific) | 13-methyl-trans-tetra-dec-2-enoyl-ACP + H+ + NADH -> 13-methyl-tetra-decanoyl-ACP + NAD+ | cytosol | - | Carnobacterium_maltaromaticum_S42_bc37__testmultiplegenomes.RAST.CDS.2771 | -
enoyl-[acyl-carrier-protein] reductase (NADH) (n-C14:0) | H+ + NADH + trans-Tetradec-2-enoyl-[acyl-carrier protein] -> Myristoyl-ACP (n-C14:0ACP) + NAD+ | cytosol | 2.3.1.- | Carnobacterium_maltaromaticum_S42_bc37__testmultiplegenomes.RAST.CDS.2771 or (Carnobacterium_maltaromaticum_S42_bc37__testmultiplegenomes.RAST.CDS.2359 or Carnobacterium_maltaromaticum_S42_bc37__testmultiplegenomes.RAST.CDS.1036 or Carnobacterium_maltaromaticum_S42_bc37__testmultiplegenomes.RAST.CDS.1035) | -
3-oxoacyl-[acyl-carrier-protein] synthase (n-C16:0) | H+ + Malonyl-[acyl-carrier protein] + Myristoyl-ACP (n-C14:0ACP) -> 3-Oxohexadecanoyl-[acyl-carrier protein] + acyl carrier protein + CO2 | cytosol | 2.3.1.86 | Carnobacterium_maltaromaticum_S42_bc37__testmultiplegenomes.RAST.CDS.2354 | -
3-oxoacyl-[acyl-carrier-protein] reductase (n-C16:0) | 3-Oxohexadecanoyl-[acyl-carrier protein] + H+ + NADPH <-> R-3-hydroxypalmitoyl-[acyl-carrier protein] + NADP+ | cytosol | 1.1.1.100, 2.3.1.-, 2.3.1.85 | Carnobacterium_maltaromaticum_S42_bc37__testmultiplegenomes.RAST.CDS.2356 or Carnobacterium_maltaromaticum_S42_bc37__testmultiplegenomes.RAST.CDS.2355 | -
3-hydroxyacyl-[acyl-carrier-protein] dehydratase (n-C16:0) | R-3-hydroxypalmitoyl-[acyl-carrier protein] -> H2O + trans-Hexadec-2-enoyl-[acyl-carrier protein] | cytosol | 2.3.1.-, 2.3.1.85, 2.3.1.86 | Carnobacterium_maltaromaticum_S42_bc37__testmultiplegenomes.RAST.CDS.2352 | -
enoyl-[acyl-carrier-protein] reductase (NADH) (n-C16:0) | H+ + NADH + trans-Hexadec-2-enoyl-[acyl-carrier protein] -> NAD+ + Palmitoyl-ACP (n-C16:0ACP) | cytosol | 1.3.1.9 | Carnobacterium_maltaromaticum_S42_bc37__testmultiplegenomes.RAST.CDS.2771 or (Carnobacterium_maltaromaticum_S42_bc37__testmultiplegenomes.RAST.CDS.2359 or Carnobacterium_maltaromaticum_S42_bc37__testmultiplegenomes.RAST.CDS.1036 or Carnobacterium_maltaromaticum_S42_bc37__testmultiplegenomes.RAST.CDS.1035) | -
3-oxoacyl-[acyl-carrier-protein] synthase (n-C18:0) | H+ + Malonyl-[acyl-carrier protein] + Palmitoyl-ACP (n-C16:0ACP) -> 3-Oxooctadecanoyl-[acyl-carrier protein] + acyl carrier protein + CO2 | cytosol | 2.3.1.41 | Carnobacterium_maltaromaticum_S42_bc37__testmultiplegenomes.RAST.CDS.2354 | -
3-oxoacyl-[acyl-carrier-protein] reductase (n-C18:0) | 3-Oxooctadecanoyl-[acyl-carrier protein] + H+ + NADPH <-> (R)-3-Hydroxyoctadecanoyl-[acyl-carrier protein] + NADP+ | cytosol | 1.1.1.100 | Carnobacterium_maltaromaticum_S42_bc37__testmultiplegenomes.RAST.CDS.2356 or Carnobacterium_maltaromaticum_S42_bc37__testmultiplegenomes.RAST.CDS.2355 | -
3-hydroxyacyl-[acyl-carrier-protein] dehydratase (n-C18:0) | (R)-3-Hydroxyoctadecanoyl-[acyl-carrier protein] -> H2O + trans-octadec-2-enoyl-[acyl-carrier protein] | cytosol | 2.3.1.-, 4.2.1.-, 4.2.1.61 | Carnobacterium_maltaromaticum_S42_bc37__testmultiplegenomes.RAST.CDS.2352 | -
enoyl-[acyl-carrier-protein] reductase (NADH) (n-C18:0) | H+ + NADH + trans-octadec-2-enoyl-[acyl-carrier protein] -> NAD+ + Octadecanoyl-ACP (n-C18:0ACP) | cytosol | 1.3.1.9 | (Carnobacterium_maltaromaticum_S42_bc37__testmultiplegenomes.RAST.CDS.2359 or Carnobacterium_maltaromaticum_S42_bc37__testmultiplegenomes.RAST.CDS.1035 or Carnobacterium_maltaromaticum_S42_bc37__testmultiplegenomes.RAST.CDS.1036) or Carnobacterium_maltaromaticum_S42_bc37__testmultiplegenomes.RAST.CDS.2771 | -
14-methyl-trans-pentadec-2-enoyl-ACPNAD+ oxidoreductase (A-specific) | 14-methyl-trans-pentadec-2-enoyl-ACP + H+ + NADH -> 14-methyl-pentadecanoyl-ACP + NAD+ | cytosol | - | Carnobacterium_maltaromaticum_S42_bc37__testmultiplegenomes.RAST.CDS.2771 | -
4-methyl-trans-pent-2-enoyl-ACPNAD+ oxidoreductase (A-specific) | 4-methyl-trans-pent-2-enoyl-ACP + H+ + NADH -> 4-methyl-pentanoyl-ACP + NAD+ | cytosol | - | Carnobacterium_maltaromaticum_S42_bc37__testmultiplegenomes.RAST.CDS.2771 | -
6-methyl-trans-hept-2-enoyl-ACPNAD+ oxidoreductase (A-specific) | 6-methyl-trans-hept-2-enoyl-ACP + H+ + NADH -> 6-methyl-heptanoyl-ACP + NAD+ | cytosol | - | Carnobacterium_maltaromaticum_S42_bc37__testmultiplegenomes.RAST.CDS.2771 | -
6-methyl-trans-oct-2-enoyl-ACPNAD+ oxidoreductase (A-specific) | 6-methyl-trans-oct-2-enoyl-ACP + H+ + NADH -> 6-methyl-octanoyl-ACP + NAD+ | cytosol | - | Carnobacterium_maltaromaticum_S42_bc37__testmultiplegenomes.RAST.CDS.2771 | -
8-methyl-trans-dec-2-enoyl-ACPNAD+ oxidoreductase (A-specific) | 8-methyl-trans-dec-2-enoyl-ACP + H+ + NADH -> 8-methyl-decanoyl-ACP + NAD+ | cytosol | - | Carnobacterium_maltaromaticum_S42_bc37__testmultiplegenomes.RAST.CDS.2771 | -
8-methyl-trans-non-2-enoyl-ACPNAD+ oxidoreductase (A-specific) | 8-methyl-trans-non-2-enoyl-ACP + H+ + NADH -> 8-methyl-nonanoyl-ACP + NAD+ | cytosol | - | Carnobacterium_maltaromaticum_S42_bc37__testmultiplegenomes.RAST.CDS.2771 | -
9-methyl-trans-dec-2-enoyl-ACPNAD+ oxidoreductase (A-specific) | 9-methyl-trans-dec-2-enoyl-ACP + H+ + NADH -> 9-methyl-decanoyl-ACP + NAD+ | cytosol | - | Carnobacterium_maltaromaticum_S42_bc37__testmultiplegenomes.RAST.CDS.2771 | -
Fatty-Acid- Coenzyme A Ligase (Tetradecanoate) | ATP + CoA + tetradecanoate (n-C14:0) -> AMP + Diphosphate + Tetradecanoyl-CoA (n-C14:0CoA) | cytosol | - | Carnobacterium_maltaromaticum_S42_bc37__testmultiplegenomes.RAST.CDS.202 | -
C160 Fatty Acid Activation | ATP + CoA + Hexadecanoate (n-C16:0) -> AMP + Palmitoyl-CoA (n-C16:0CoA) + Diphosphate | cytosol | - | Carnobacterium_maltaromaticum_S42_bc37__testmultiplegenomes.RAST.CDS.202 | -
Fatty-Acid- Coenzyme A Ligase (Hexadecenoate) | ATP + CoA + Hexadecenoate (n-C16:1) <-> AMP + Hexadecenoyl-CoA (n-C16:1CoA) + Diphosphate | cytosol | - | Carnobacterium_maltaromaticum_S42_bc37__testmultiplegenomes.RAST.CDS.202 | -
C180 Fatty Acid Activation | ATP + CoA + octadecanoate (n-C18:0) -> AMP + Diphosphate + Stearoyl-CoA (n-C18:0CoA) | cytosol | - | Carnobacterium_maltaromaticum_S42_bc37__testmultiplegenomes.RAST.CDS.202 | -
C181 Fatty Acid Activation | ATP + CoA + octadecenoate (n-C18:1) -> AMP + Octadecenoyl-CoA (n-C18:1CoA) + Diphosphate | cytosol | - | Carnobacterium_maltaromaticum_S42_bc37__testmultiplegenomes.RAST.CDS.202 | -
fatty-acid--CoA ligase (ANTEISO15) | ATP + CoA + Fatty acid (Anteiso-C15:0) <-> fa4coa,Anteiso-C15:0 CoA Anteisopentadecanoyl-CoA + AMP + Diphosphate | cytosol | - | Carnobacterium_maltaromaticum_S42_bc37__testmultiplegenomes.RAST.CDS.202 | -
fatty-acid--CoA ligase (ANTEISO17) | ATP + CoA + Fatty acid (Anteiso-C17:0) <-> fa12coa,Anteiso-C17:0 CoA Anteisoheptadecanoyl-CoA + AMP + Diphosphate | cytosol | - | Carnobacterium_maltaromaticum_S42_bc37__testmultiplegenomes.RAST.CDS.202 | -
fatty-acid--CoA ligase (ISO14) | ATP + CoA + Fatty acid (Iso-C14:0) <-> AMP + fa1coa,Iso-C14:0 CoA Isotetradecanoyl-CoA + Diphosphate | cytosol | - | Carnobacterium_maltaromaticum_S42_bc37__testmultiplegenomes.RAST.CDS.202 | -
fatty-acid--CoA ligase (ISO15) | ATP + CoA + Fatty acid (Iso-C15:0) <-> AMP + fa3coa,Iso-C15:0 CoA Isopentadecanoyl-CoA + Diphosphate | cytosol | - | Carnobacterium_maltaromaticum_S42_bc37__testmultiplegenomes.RAST.CDS.202 | -
fatty-acid--CoA ligase (ISO16) | ATP + CoA + Fatty acid (iso-C16:0) <-> AMP + fa6coa,Iso-C16:0 CoA Isohexadecanoyl-CoA + Diphosphate | cytosol | - | Carnobacterium_maltaromaticum_S42_bc37__testmultiplegenomes.RAST.CDS.202 | -
fatty-acid--CoA ligase (ISO17) | ATP + CoA + Fatty acid (Iso-C17:0) <-> AMP + fa11coa, Iso-C17:0 CoA Isoheptadecanoyl-CoA + Diphosphate | cytosol | - | Carnobacterium_maltaromaticum_S42_bc37__testmultiplegenomes.RAST.CDS.202 | -
beta-ketoacyl-ACP synthase | Acetyl-ACP + H+ + Malonyl-[acyl-carrier protein] -> acyl carrier protein + Acetoacetyl-ACP + CO2 | cytosol | 2.3.1.-, 2.3.1.179, 2.3.1.180 | Carnobacterium_maltaromaticum_S42_bc37__testmultiplegenomes.RAST.CDS.2354 | -
3-oxoacyl-[acyl-carrier-protein] reductase (n-C4:0) | Acetoacetyl-ACP + H+ + NADPH <-> (3R)-3-Hydroxyacyl-[acyl-carrier protein] + NADP+ | cytosol | 1.1.1.100 | Carnobacterium_maltaromaticum_S42_bc37__testmultiplegenomes.RAST.CDS.2355 or Carnobacterium_maltaromaticum_S42_bc37__testmultiplegenomes.RAST.CDS.2356 | -
3-hydroxyacyl-[acyl-carrier-protein] dehydratase (n-C4:0) | (3R)-3-Hydroxyacyl-[acyl-carrier protein] -> But-2-enoyl-[acyl-carrier protein] + H2O | cytosol | 4.2.1.58 | Carnobacterium_maltaromaticum_S42_bc37__testmultiplegenomes.RAST.CDS.2352 | -
enoyl-[acyl-carrier-protein] reductase (NADH) (n-C4:0) | But-2-enoyl-[acyl-carrier protein] + H+ + NADH -> Butyryl-ACP (n-C4:0ACP) + NAD+ | cytosol | 2.3.1.- | Carnobacterium_maltaromaticum_S42_bc37__testmultiplegenomes.RAST.CDS.2771 or (Carnobacterium_maltaromaticum_S42_bc37__testmultiplegenomes.RAST.CDS.1035 or Carnobacterium_maltaromaticum_S42_bc37__testmultiplegenomes.RAST.CDS.1036 or Carnobacterium_maltaromaticum_S42_bc37__testmultiplegenomes.RAST.CDS.2359) | -
3-oxoacyl-[acyl-carrier-protein] synthase (n-C6:0) | Butyryl-ACP (n-C4:0ACP) + H+ + Malonyl-[acyl-carrier protein] -> 3-Oxohexanoyl-[acyl-carrier protein] + acyl carrier protein + CO2 | cytosol | 2.3.1.86 | Carnobacterium_maltaromaticum_S42_bc37__testmultiplegenomes.RAST.CDS.2354 | -
3-oxoacyl-[acyl-carrier-protein] reductase (n-C6:0) | 3-Oxohexanoyl-[acyl-carrier protein] + H+ + NADPH <-> (R)-3-Hydroxyhexanoyl-[acyl-carrier protein] + NADP+ | cytosol | 1.1.1.100, 2.3.1.-, 2.3.1.85 | Carnobacterium_maltaromaticum_S42_bc37__testmultiplegenomes.RAST.CDS.2356 or Carnobacterium_maltaromaticum_S42_bc37__testmultiplegenomes.RAST.CDS.2355 | -
3-hydroxyacyl-[acyl-carrier-protein] dehydratase (n-C6:0) | (R)-3-Hydroxyhexanoyl-[acyl-carrier protein] -> H2O + trans-Hex-2-enoyl-[acyl-carrier protein] | cytosol | 2.3.1.-, 2.3.1.85, 2.3.1.86 | Carnobacterium_maltaromaticum_S42_bc37__testmultiplegenomes.RAST.CDS.2352 | -
enoyl-[acyl-carrier-protein] reductase (NADH) (n-C6:0) | H+ + NADH + trans-Hex-2-enoyl-[acyl-carrier protein] -> Hexanoyl-ACP (n-C6:0ACP) + NAD+ | cytosol | 2.3.1.- | Carnobacterium_maltaromaticum_S42_bc37__testmultiplegenomes.RAST.CDS.2771 or (Carnobacterium_maltaromaticum_S42_bc37__testmultiplegenomes.RAST.CDS.1035 or Carnobacterium_maltaromaticum_S42_bc37__testmultiplegenomes.RAST.CDS.1036 or Carnobacterium_maltaromaticum_S42_bc37__testmultiplegenomes.RAST.CDS.2359) | -
3-oxoacyl-[acyl-carrier-protein] synthase (n-C8:0) | H+ + Hexanoyl-ACP (n-C6:0ACP) + Malonyl-[acyl-carrier protein] -> 3-Oxooctanoyl-[acyl-carrier protein] + acyl carrier protein + CO2 | cytosol | 2.3.1.86 | Carnobacterium_maltaromaticum_S42_bc37__testmultiplegenomes.RAST.CDS.2354 | -
3-oxoacyl-[acyl-carrier-protein] reductase (n-C8:0) | 3-Oxooctanoyl-[acyl-carrier protein] + H+ + NADPH <-> (R)-3-Hydroxyoctanoyl-[acyl-carrier protein] + NADP+ | cytosol | 1.1.1.100, 2.3.1.-, 2.3.1.85 | Carnobacterium_maltaromaticum_S42_bc37__testmultiplegenomes.RAST.CDS.2355 or Carnobacterium_maltaromaticum_S42_bc37__testmultiplegenomes.RAST.CDS.2356 | -
3-hydroxyacyl-[acyl-carrier-protein] dehydratase (n-C8:0) | (R)-3-Hydroxyoctanoyl-[acyl-carrier protein] -> H2O + trans-Oct-2-enoyl-[acyl-carrier protein] | cytosol | 2.3.1.-, 2.3.1.85, 2.3.1.86 | Carnobacterium_maltaromaticum_S42_bc37__testmultiplegenomes.RAST.CDS.2352 | -
enoyl-[acyl-carrier-protein] reductase (NADH) (n-C8:0) | H+ + NADH + trans-Oct-2-enoyl-[acyl-carrier protein] -> NAD+ + Octanoyl-ACP (n-C8:0ACP) | cytosol | 2.3.1.- | Carnobacterium_maltaromaticum_S42_bc37__testmultiplegenomes.RAST.CDS.2771 or (Carnobacterium_maltaromaticum_S42_bc37__testmultiplegenomes.RAST.CDS.1035 or Carnobacterium_maltaromaticum_S42_bc37__testmultiplegenomes.RAST.CDS.1036 or Carnobacterium_maltaromaticum_S42_bc37__testmultiplegenomes.RAST.CDS.2359) | -
3-oxoacyl-[acyl-carrier-protein] synthase (n-C10:0) | H+ + Malonyl-[acyl-carrier protein] + Octanoyl-ACP (n-C8:0ACP) -> 3-Oxodecanoyl-[acyl-carrier protein] + acyl carrier protein + CO2 | cytosol | 2.3.1.86 | Carnobacterium_maltaromaticum_S42_bc37__testmultiplegenomes.RAST.CDS.2354 | -
3-oxoacyl-[acyl-carrier-protein] reductase (n-C10:0) | 3-Oxodecanoyl-[acyl-carrier protein] + H+ + NADPH <-> (R)-3-Hydroxydecanoyl-[acyl-carrier protein] + NADP+ | cytosol | 1.1.1.100, 2.3.1.-, 2.3.1.85 | Carnobacterium_maltaromaticum_S42_bc37__testmultiplegenomes.RAST.CDS.2356 or Carnobacterium_maltaromaticum_S42_bc37__testmultiplegenomes.RAST.CDS.2355 | -

Genes: Carnobacterium_maltaromaticum_S42_bc37__testmultiplegenomes.RAST.CDS.2352, Carnobacterium_maltaromaticum_S42_bc37__testmultiplegenomes.RAST.CDS.2356, Carnobacterium_maltaromaticum_S42_bc37__testmultiplegenomes.RAST.CDS.2355, Carnobacterium_maltaromaticum_S42_bc37__testmultiplegenomes.RAST.CDS.2354, Carnobacterium_maltaromaticum_S42_bc37__testmultiplegenomes.RAST.CDS.1745, Carnobacterium_maltaromaticum_S42_bc37__testmultiplegenomes.RAST.CDS.2360, Carnobacterium_maltaromaticum_S42_bc37__testmultiplegenomes.RAST.CDS.2771, Carnobacterium_maltaromaticum_S42_bc37__testmultiplegenomes.RAST.CDS.2359, Carnobacterium_maltaromaticum_S42_bc37__testmultiplegenomes.RAST.CDS.1036, Carnobacterium_maltaromaticum_S42_bc37__testmultiplegenomes.RAST.CDS.1035, Carnobacterium_maltaromaticum_S42_bc37__testmultiplegenomes.RAST.CDS.202

Subsystem: Fatty acid synthesis